De Novo Triacylglycerol Biosynthesis TG(20:1(11Z)/22:5(4Z,7Z,10Z,13Z,16Z)/24:0) (SMP0067712, PW068722)

Organism: Mus musculus
Category: Metabolite Pathway / Metabolic

Summary:
A triglyceride (TG, triacylglycerol, TAG, or triacylglyceride) is an ester derived from glycerol and three fatty acids. Triglycerides are the main constituents of body fat in humans and other animals, as well as vegetable fat. They are also present in the blood to enable the bidirectional transference of adipose fat and blood glucose from the liver, and are a major component of human skin oils (Wikipedia). De novo biosynthesis of triglycerides is also known as the phosphatidic acid pathway, and it is mainly associated with the liver and adipose tissue. All membrane-localized enzymes are coloured dark green in the image. First, dihydroxyacetone phosphate (or glycerone phosphate) from glycolysis is used by the cytosolic enzyme glycerol-3-phosphate dehydrogenase [NAD(+)] to synthesize sn-glycerol 3-phosphate. Second, the mitochondrial outer membrane enzyme glycerol-3-phosphate acyltransferase esterifies an acyl-group to the sn-1 position of sn-glycerol 3-phosphate to form 1-acyl-sn-glycerol 3-phosphate (lysophosphatidic acid or LPA). The next three steps are localized to the endoplasmic reticulum membrane. The enzyme 1-acyl-sn-glycerol-3-phosphate acyltransferase converts LPA into phosphatidic acid (1,2-diacyl-sn-glycerol 3-phosphate) by esterifying an acyl-group to the sn-2 position of the glycerol backbone. Next, magnesium-dependent phosphatidate phosphatase catalyzes the conversion of phosphatidic acid into diacylglycerol. Last, the enzyme diacylglycerol O-acyltransferase synthesizes triacylglycerol from diacylglycerol and a fatty acyl-CoA.

Reactions:
1. NADH + Dihydroxyacetone phosphate + Hydrogen Ion => NAD + Glycerol 3-phosphate; catalysed by Glycerol-3-phosphate dehydrogenase [NAD(+)], cytoplasmic (Gpd1)
2. Gondoyl-CoA + Glycerol 3-phosphate => Coenzyme A + LPA(20:1(11Z)/0:0); catalysed by Glycerol-3-phosphate acyltransferase 1, mitochondrial (Gpam)
3. Transport: LPA(20:1(11Z)/0:0) [Mitochondrial Outer Membrane] => LPA(20:1(11Z)/0:0) [Endoplasmic Reticulum Membrane]
4. Osbondoyl-CoA + LPA(20:1(11Z)/0:0) => Coenzyme A + PA(20:1(11Z)/22:5(4Z,7Z,10Z,13Z,16Z)); catalysed by 1-acyl-sn-glycerol-3-phosphate acyltransferase beta (Agpat2)
5. Water + PA(20:1(11Z)/22:5(4Z,7Z,10Z,13Z,16Z)) => DG(20:1(11Z)/22:5(4Z,7Z,10Z,13Z,16Z)/0:0) + Phosphate; catalysed by Phosphatidate phosphatase LPIN1 (Lpin1)
6. Tetracosanoyl-CoA + DG(20:1(11Z)/22:5(4Z,7Z,10Z,13Z,16Z)/0:0) => Coenzyme A + TG(20:1(11Z)/22:5(4Z,7Z,10Z,13Z,16Z)/24:0); catalysed by Diacylglycerol O-acyltransferase 1 (Dgat1)

Linked pathways:
Glycolysis via Dihydroxyacetone phosphate

Proteins:
Diacylglycerol O-acyltransferase 1 (Dgat1, Q9Z2A7); Glycerol-3-phosphate acyltransferase 1, mitochondrial (Gpam, Q61586); Phosphatidate phosphatase LPIN1 (Lpin1, Q91ZP3); 1-acyl-sn-glycerol-3-phosphate acyltransferase beta (Agpat2, Q8K3K7); Glycerol-3-phosphate dehydrogenase [NAD(+)], cytoplasmic (Gpd1, P13707)

Metabolites:
Coenzyme A; DG(20:1(11Z)/22:5(4Z,7Z,10Z,13Z,16Z)/0:0); Dihydroxyacetone phosphate; Glycerol 3-phosphate; Gondoyl-CoA; Hydrogen Ion; LPA(20:1(11Z)/0:0); NAD; NADH; Osbondoyl-CoA; PA(20:1(11Z)/22:5(4Z,7Z,10Z,13Z,16Z)); Phosphate; TG(20:1(11Z)/22:5(4Z,7Z,10Z,13Z,16Z)/24:0); Tetracosanoyl-CoA; Water

References:
PMID 8944226, PMID 3027100, PMID 3755721, PMID 3015943, PMID 11792863, PMID 11138012, PMID 16141072